Toluene degradation - Halomonas sp. SS10-MC5
KEGG pathway hcam00623
Organism: Halomonas sp. SS10-MC5 (Prokaryotes > Bacteria > other Gammaproteobacteria > Halomonas)
Genes are placed on KEGG's reference pathway by orthology. The organism may not use every step.
Class: Metabolism > Xenobiotics biodegradation and metabolism

## Reactions
* 4-Methylcatechol => 3-Methyl-cis,cis-hexadienedioate. 4-Methylcatechol + Oxygen <=> 3-Methyl-cis,cis-hexadienedioate (R05299, EC 1.13.11.1). Catalysed by catechol 1,2-dioxygenase: catA (I4484_18820).
* 3-Methyl-cis,cis-hexadienedioate => 4-Methylmuconolactone. 4-Methylmuconolactone <=> 3-Methyl-cis,cis-hexadienedioate (R05300, EC 5.5.1.1). Catalysed by muconate cycloisomerase: I4484_18830.
* 3-Methyl-cis,cis-hexadienedioate <=> 3-Methylmuconolactone (R09229, EC 5.5.1.1). Catalysed by muconate cycloisomerase: I4484_18830.
* 3-Chloro-2-methyldienelactone => 3-Chloro-2-methylmaleylacetate. 3-Chloro-2-methyldienelactone + H2O <=> 3-Chloro-2-methylmaleylacetate (R09220, EC 3.1.1.45). Catalysed by carboxymethylenebutenolidase: I4484_03665.
* 2-Chloro-5-methyl-cis-dienelactone => 2-Chloro-5-methylmaleylacetate. 2-Chloro-5-methyl-cis-dienelactone + H2O <=> 2-Chloro-5-methylmaleylacetate (R09222, EC 3.1.1.45). Catalysed by carboxymethylenebutenolidase: I4484_03665.
